Model Exported from COBRA Toolbox (emilpaulitz/PCM): MetaCyc:NAD(P)/NADPH interconversion
Organism: an organism or community that the file does not name
5 reactions and 1 gene.

- Adenosine 5-triphosphate + Nicotinamide adenine dinucleotide + 0.0649936 prot_G00204 -> Nicotinamide adenine dinucleotide phosphate + Adenosine 5-diphosphate + H+, proton in the chloroplast. NAD kinase (EC 2.7.1.23), encoded by ATBla_1_1G30030. Rhea 18629, 18630; KEGG R00104; MetaNetX MNXR101882.
- Adenosine 5-triphosphate + Nicotinamide adenine dinucleotide - reduced + 0.44804 prot_standard -> Nicotinamide adenine dinucleotide phosphate - reduced + Adenosine 5-diphosphate + H+, proton in the chloroplast. ATP:NADH 2'-phosphotransferase (EC 2.7.1.86), no gene assigned. Rhea 12260, 12261; KEGG R00105; MetaNetX MNXR106390. Evidence and GPR from Uniprot or BRENDA
- Nicotinamide adenine dinucleotide phosphate - reduced + Nicotinamide adenine dinucleotide + 0.44804 prot_standard -> Nicotinamide adenine dinucleotide - reduced + Nicotinamide adenine dinucleotide phosphate in the chloroplast. NADPH:NAD+ oxidoreductase (EC 1.6.1.1, 1.6.1.2, 1.6.1.3), no gene assigned. Rhea 11692, 11693; KEGG R00112; MetaNetX MNXR101898.
- Nicotinamide adenine dinucleotide - reduced + Nicotinamide adenine dinucleotide phosphate + 0.44804 prot_standard -> Nicotinamide adenine dinucleotide phosphate - reduced + Nicotinamide adenine dinucleotide in the chloroplast. NADPH:NAD+ oxidoreductase (reversible) (EC 1.6.1.1, 1.6.1.2, 1.6.1.3), no gene assigned. Rhea 11692, 11693; KEGG R00112; MetaNetX MNXR101898.
- H2O, water + Nicotinamide adenine dinucleotide phosphate + 0.44804 prot_standard -> Orthophosphate + Nicotinamide adenine dinucleotide in the chloroplast. NADP+ 2'-phosphohydrolase (EC 3.1.3.108), no gene assigned. Rhea 28050, 28051; KEGG R00118; MetaNetX MNXR101798. Evidence and GPR from Uniprot or BRENDA